AGORA2 Streptococcus pneumoniae GA56113: Pyruvate metabolism
Organism: Streptococcus pneumoniae GA56113
15 reactions and 18 genes.

- Acetaldehyde + CoA + NAD+ <=> Acetyl-CoA + H+ + NADH in the cytosol. acetaldehyde dehydrogenase (acetylating) (EC 1.2.1.10), encoded by CN22_RS13120. MetaNetX MNXR353.
- Acetyl-CoA + Carboxybiotin-carboxyl-carrier protein => Holocarboxylase (biotin covalent bound to Lys residue of apoC) + Malonyl-CoA in the cytosol. Acetyl-CoA:carbon-dioxide ligase (ADP-forming) (EC 6.4.1.2), encoded by CN22_RS05540 and CN22_RS05535. MetaNetX MNXR48676.
- Acetyl-CoA + phosphate <=> Acetyl phosphate + CoA in the cytosol. phosphotransacetylase (EC 2.3.1.8), encoded by CN22_RS08795. MetaNetX MNXR4502.
- Acetate + ATP <=> Acetyl phosphate + ADP in the cytosol. acetate kinase (EC 2.7.2.1), encoded by CN22_RS13205. MetaNetX MNXR390.
- D-Glyceraldehyde + H+ + NADH <=> Glycerol + NAD+ in the cytosol. alcohol dehydrogenase (glycerol) (EC 1.1.1.1), encoded by CN22_RS13120 or CN22_RS04975 or CN22_RS12190. MetaNetX MNXR68334.
- H2O + (S)-lactaldehyde + NAD+ => 2 H+ + L-lactate + NADH in the cytosol. Lactaldehyde Dehydrogenase (EC 1.2.1.22), encoded by CN22_RS13835. Rhea 14280; KEGG R01446; MetaNetX MNXR101018.
- 2 Ferricytochrome c + L-lactate => 2 Ferrocytochrome C + 2 H+ + Pyruvate in the cytosol. L-Lactate dehydrogenase, irreversible, encoded by CN22_RS09235.
- CoA + Pyruvate => Acetyl-CoA + Formate in the cytosol. pyruvate formate lyase (EC 2.3.1.54), encoded by (CN22_RS05680 or CN22_RS04815) or (CN22_RS04785 or CN22_RS12805). MetaNetX MNXR4175.
- H+ + O2 + phosphate + Pyruvate => Acetyl phosphate + CO2 + Hydrogen peroxide in the cytosol. pyruvate oxidase (EC 1.2.3.3), encoded by CN22_RS06950. MetaNetX MNXR4372.
- L-lactate + Ubiquinone-8 => Pyruvate + Ubiquinol-8 in the cytosol. L-Lactate dehydrogenase (ubiquinone) (EC 1.1.2.3), encoded by CN22_RS09235. MetaNetX MNXR55668.
- L-lactate + Menaquinone 8 => Menaquinol 8 + Pyruvate in the cytosol. L-Lactate dehydrogenase (menaquinone) (EC 1.1.2.3), encoded by CN22_RS09235. MetaNetX MNXR69304.
- H+ + Oxaloacetate + phosphate <=> CO2 + H2O + Phosphoenolpyruvate in the cytosol. phosphoenolpyruvate carboxylase, reversible (EC 4.1.1.31), encoded by CN22_RS08640. MetaNetX MNXR4381.
- glycerone + Phosphoenolpyruvate => Dihydroxyacetone phosphate + Pyruvate in the cytosol. Dihydroxyacetone phosphotransferase (EC 2.7.1.121), encoded by CN22_RS09040 or CN22_RS09040. MetaNetX MNXR1539.
- H2O + (R)-S-lactoylglutathionate(1-) => Reduced glutathione + H+ + D-lactate in the cytosol. Hydroxyacylglutathione Hydrolase (EC 3.1.2.6), encoded by CN22_RS11230. Rhea 25248; KEGG R01736; MetaNetX MNXR100353.
- Reduced glutathione + methylglyoxal => (R)-S-lactoylglutathionate(1-) in the cytosol. Lactoylglutathione Lyase (EC 4.4.1.5), encoded by CN22_RS08080. Rhea 19072; KEGG R02530; MetaNetX MNXR100355.

Genes: CN22_RS13120, CN22_RS05540, CN22_RS05535, CN22_RS13205, CN22_RS04975, CN22_RS12190, CN22_RS09040, CN22_RS11230, CN22_RS13835, CN22_RS08080, CN22_RS09235, CN22_RS05680, CN22_RS04815, CN22_RS04785, CN22_RS12805, CN22_RS08640, CN22_RS08795, CN22_RS06950